Reactions with no subsystem in Escherichia coli str. K-12 substr. MG1655 (part 30 of 92)
Subsystem of iML1515_TRBA (SchubertP/DeleteriousGenes), a genome-scale metabolic model of Escherichia coli str. K-12 substr. MG1655. It holds 7191 reactions and 153 genes.

reaction | equation | compartment | EC | gene rule | PMID
production reaction for b0048 (µmol) | 0.001 N-Formylmethionyl-tRNA + 0.319 GTP + 0.48 H2O + 0.013 L-Alanyl-tRNA(Ala) + 0.002 L-Cysteinyl-tRNA(Cys) + 0.013 L-Aspartyl-tRNA(Asp) + 0.012 L-Glutamyl-tRNA(Glu) + 0.006 L-Phenylalanyl-tRNA(Phe) + 0.01 Glycyl-tRNA(Gly) + 0.005 L-Histidyl-tRNA(His) + 0.012 L-Isoleucyl-tRNA(Ile) + 0.006 L-Lysine-tRNA (Lys) + 0.011 L-Leucyl-tRNA(Leu) + 0.005 L-Methionyl-tRNA (Met) + 0.006 L-Asparaginyl-tRNA(Asn) + 0.01 L-Prolyl-tRNA(Pro) + 0.004 L-Glutaminyl-tRNA(Gln) + 0.009 L-Arginyl-tRNA(Arg) + 0.009 L-Seryl-tRNA(Ser) + 0.006 L-Threonyl-tRNA(Thr) + 0.011 L-Valyl-tRNA(Val) + 0.005 L-Tryptophanyl-tRNA(Trp) + 0.004 L-Tyrosyl-tRNA(Tyr) + 0.159 ATP → 0.006 TRNA(Met) + 0.001 L-Methionine + 0.001 Formate + 0.319 GDP + 0.478 Phosphate + 0.638 H+ + 0.013 TRNA(Ala) + 0.002 TRNA(Cys) + 0.013 TRNA(Asp) + 0.012 TRNA (Glu) + 0.006 TRNA(Phe) + 0.01 TRNA(Gly) + 0.005 TRNA(His) + 0.012 TRNA(Ile) + 0.006 TRNA(Lys) + 0.011 TRNA(Leu) + 0.006 TRNA Asn C10H17O10PR2 + 0.01 TRNA(Pro) + 0.004 TRNA(Gln) + 0.009 TRNA(Arg) + 0.009 TRNA(Ser) + 0.006 TRNA(Thr) + 0.011 TRNA(Val) + 0.005 TRNA(Trp) + 0.004 TRNA(Tyr) + 0.159 capacity pm_translation + 0.159 ADP + 0.0159 capacity pm_folding + macromolecule b0048 (P0ABQ4) | cytosol | - | - | -
production reaction for b0049 (µmol) | 0.001 N-Formylmethionyl-tRNA + 0.561 GTP + 0.843 H2O + 0.024 L-Alanyl-tRNA(Ala) + 0.006 L-Cysteinyl-tRNA(Cys) + 0.02 L-Aspartyl-tRNA(Asp) + 0.018 L-Glutamyl-tRNA(Glu) + 0.011 L-Phenylalanyl-tRNA(Phe) + 0.023 Glycyl-tRNA(Gly) + 0.007 L-Histidyl-tRNA(His) + 0.009 L-Isoleucyl-tRNA(Ile) + 0.013 L-Lysine-tRNA (Lys) + 0.037 L-Leucyl-tRNA(Leu) + 0.006 L-Methionyl-tRNA (Met) + 0.008 L-Asparaginyl-tRNA(Asn) + 0.019 L-Prolyl-tRNA(Pro) + 0.007 L-Glutaminyl-tRNA(Gln) + 0.015 L-Arginyl-tRNA(Arg) + 0.014 L-Seryl-tRNA(Ser) + 0.013 L-Threonyl-tRNA(Thr) + 0.013 L-Valyl-tRNA(Val) + 0.008 L-Tryptophanyl-tRNA(Trp) + 0.009 L-Tyrosyl-tRNA(Tyr) + 0.28 ATP → 0.007 TRNA(Met) + 0.001 L-Methionine + 0.001 Formate + 0.561 GDP + 0.841 Phosphate + 1.122 H+ + 0.024 TRNA(Ala) + 0.006 TRNA(Cys) + 0.02 TRNA(Asp) + 0.018 TRNA (Glu) + 0.011 TRNA(Phe) + 0.023 TRNA(Gly) + 0.007 TRNA(His) + 0.009 TRNA(Ile) + 0.013 TRNA(Lys) + 0.037 TRNA(Leu) + 0.008 TRNA Asn C10H17O10PR2 + 0.019 TRNA(Pro) + 0.007 TRNA(Gln) + 0.015 TRNA(Arg) + 0.014 TRNA(Ser) + 0.013 TRNA(Thr) + 0.013 TRNA(Val) + 0.008 TRNA(Trp) + 0.009 TRNA(Tyr) + 0.28 capacity pm_translation + 0.28 ADP + 0.028 capacity pm_folding + macromolecule b0049 (P05637) | cytosol | - | - | -
production reaction for b0052 (µmol) | 0.001 N-Formylmethionyl-tRNA + 0.659 GTP + 0.99 H2O + 0.037 L-Alanyl-tRNA(Ala) + 0.004 L-Cysteinyl-tRNA(Cys) + 0.014 L-Aspartyl-tRNA(Asp) + 0.018 L-Glutamyl-tRNA(Glu) + 0.009 L-Phenylalanyl-tRNA(Phe) + 0.03 Glycyl-tRNA(Gly) + 0.011 L-Histidyl-tRNA(His) + 0.019 L-Isoleucyl-tRNA(Ile) + 0.01 L-Lysine-tRNA (Lys) + 0.043 L-Leucyl-tRNA(Leu) + 0.008 L-Methionyl-tRNA (Met) + 0.012 L-Asparaginyl-tRNA(Asn) + 0.023 L-Prolyl-tRNA(Pro) + 0.012 L-Glutaminyl-tRNA(Gln) + 0.015 L-Arginyl-tRNA(Arg) + 0.005 L-Seryl-tRNA(Ser) + 0.026 L-Threonyl-tRNA(Thr) + 0.027 L-Valyl-tRNA(Val) + 0.001 L-Tryptophanyl-tRNA(Trp) + 0.005 L-Tyrosyl-tRNA(Tyr) + 0.001 Zinc + 0.329 ATP → 0.009 TRNA(Met) + 0.001 L-Methionine + 0.001 Formate + 0.659 GDP + 0.988 Phosphate + 1.318 H+ + 0.037 TRNA(Ala) + 0.004 TRNA(Cys) + 0.014 TRNA(Asp) + 0.018 TRNA (Glu) + 0.009 TRNA(Phe) + 0.03 TRNA(Gly) + 0.011 TRNA(His) + 0.019 TRNA(Ile) + 0.01 TRNA(Lys) + 0.043 TRNA(Leu) + 0.012 TRNA Asn C10H17O10PR2 + 0.023 TRNA(Pro) + 0.012 TRNA(Gln) + 0.015 TRNA(Arg) + 0.005 TRNA(Ser) + 0.026 TRNA(Thr) + 0.027 TRNA(Val) + 0.001 TRNA(Trp) + 0.005 TRNA(Tyr) + 0.329 capacity pm_translation + 0.329 ADP + 0.0329 capacity pm_folding + macromolecule b0052 (P19624) | cytosol | - | - | -
production reaction for b0054 (µmol) | 0.001 N-Formylmethionyl-tRNA [cytosol] + 1.569 GTP [cytosol] + 5.491 H2O [cytosol] + 0.049 L-Alanyl-tRNA(Ala) [cytosol] + 0.004 L-Cysteinyl-tRNA(Cys) [cytosol] + 0.064 L-Aspartyl-tRNA(Asp) [cytosol] + 0.035 L-Glutamyl-tRNA(Glu) [cytosol] + 0.024 L-Phenylalanyl-tRNA(Phe) [cytosol] + 0.054 Glycyl-tRNA(Gly) [cytosol] + 0.012 L-Histidyl-tRNA(His) [cytosol] + 0.034 L-Isoleucyl-tRNA(Ile) [cytosol] + 0.027 L-Lysine-tRNA (Lys) [cytosol] + 0.054 L-Leucyl-tRNA(Leu) [cytosol] + 0.018 L-Methionyl-tRNA (Met) [cytosol] + 0.054 L-Asparaginyl-tRNA(Asn) [cytosol] + 0.034 L-Prolyl-tRNA(Pro) [cytosol] + 0.044 L-Glutaminyl-tRNA(Gln) [cytosol] + 0.045 L-Arginyl-tRNA(Arg) [cytosol] + 0.056 L-Seryl-tRNA(Ser) [cytosol] + 0.05 L-Threonyl-tRNA(Thr) [cytosol] + 0.05 L-Valyl-tRNA(Val) [cytosol] + 0.018 L-Tryptophanyl-tRNA(Trp) [cytosol] + 0.058 L-Tyrosyl-tRNA(Tyr) [cytosol] + 3.92 ATP [cytosol] → 0.019 TRNA(Met) [cytosol] + 0.001 L-Methionine [cytosol] + 0.001 Formate [cytosol] + 1.569 GDP [cytosol] + 5.489 Phosphate [cytosol] + 6.274 H+ [cytosol] + 0.049 TRNA(Ala) [cytosol] + 0.004 TRNA(Cys) [cytosol] + 0.064 TRNA(Asp) [cytosol] + 0.035 TRNA (Glu) [cytosol] + 0.024 TRNA(Phe) [cytosol] + 0.054 TRNA(Gly) [cytosol] + 0.012 TRNA(His) [cytosol] + 0.034 TRNA(Ile) [cytosol] + 0.027 TRNA(Lys) [cytosol] + 0.054 TRNA(Leu) [cytosol] + 0.054 TRNA Asn C10H17O10PR2 [cytosol] + 0.034 TRNA(Pro) [cytosol] + 0.044 TRNA(Gln) [cytosol] + 0.045 TRNA(Arg) [cytosol] + 0.056 TRNA(Ser) [cytosol] + 0.05 TRNA(Thr) [cytosol] + 0.05 TRNA(Val) [cytosol] + 0.018 TRNA(Trp) [cytosol] + 0.058 TRNA(Tyr) [cytosol] + 0.784 capacity pm_translation [cytosol] + 3.92 ADP [cytosol] + 0.0784 capacity pm_folding [cytosol] + 0.784 capacity pm_secretion [cytosol] + macromolecule b0054 (P31554) [inner membrane] | several | - | - | -
pm_secretion concentration | macromolecule b0407 (P0ADZ7) [inner membrane] + macromolecule b0408 (P0AG90) [inner membrane] + macromolecule b0409 (P0AG93) [inner membrane] + macromolecule b3175 (P0AG99) [inner membrane] + macromolecule b3300 (P0AGA2) [inner membrane] + macromolecule b3705 (P25714) [inner membrane] + macromolecule b3981 (P0AG96) [inner membrane] + 154.8 capacity pm_secretion [cytosol] → 2.276 compartment density for im [inner membrane] + 2.276 compartment density for cell [cell] | several | - | yajC [b0407] and secD [b0408] and secF [b0409] and secG [b3175] and secY [b3300] and yidC [b3705] and secE [b3981] | -
ECA4COLIPAabctex_enzyme concentration (µmol) | macromolecule b0054 (P31554) [inner membrane] + macromolecule b0641 (P0ADC1) [inner membrane] + macromolecule b3199 (P0ADV9) [inner membrane] + macromolecule b3200 (P0ADV1) [inner membrane] + 2 macromolecule b3201 (P0A9V1) [inner membrane] + macromolecule b4261 (P0AF98) [inner membrane] + macromolecule b4262 (P0ADC6) [inner membrane] + 39.6 fwd efficiency ECA4COLIPAabctex_enzyme [cytosol] → 2.561 compartment density for im [inner membrane] + 2.561 compartment density for cell [cell] | several | - | lptD [b0054] and lptE [b0641] and lptC [b3199] and lptA [b3200] and lptB [b3201] and lptF [b4261] and lptG [b4262] | -
O16A4COLIPAabctex_enzyme concentration (µmol) | macromolecule b0054 (P31554) [inner membrane] + macromolecule b0641 (P0ADC1) [inner membrane] + macromolecule b3199 (P0ADV9) [inner membrane] + macromolecule b3200 (P0ADV1) [inner membrane] + 2 macromolecule b3201 (P0A9V1) [inner membrane] + macromolecule b4261 (P0AF98) [inner membrane] + macromolecule b4262 (P0ADC6) [inner membrane] + 39.6 fwd efficiency O16A4COLIPAabctex_enzyme [cytosol] → 2.561 compartment density for im [inner membrane] + 2.561 compartment density for cell [cell] | several | - | lptD [b0054] and lptE [b0641] and lptC [b3199] and lptA [b3200] and lptB [b3201] and lptF [b4261] and lptG [b4262] | -
K2L4Aabctex_enzyme concentration (µmol) | macromolecule b0054 (P31554) [inner membrane] + macromolecule b0641 (P0ADC1) [inner membrane] + macromolecule b3199 (P0ADV9) [inner membrane] + macromolecule b3200 (P0ADV1) [inner membrane] + 2 macromolecule b3201 (P0A9V1) [inner membrane] + macromolecule b4261 (P0AF98) [inner membrane] + macromolecule b4262 (P0ADC6) [inner membrane] + 6.62692 fwd efficiency K2L4Aabctex_enzyme [cytosol] → 2.561 compartment density for im [inner membrane] + 2.561 compartment density for cell [cell] | several | - | lptD [b0054] and lptE [b0641] and lptC [b3199] and lptA [b3200] and lptB [b3201] and lptF [b4261] and lptG [b4262] | -
ACOLIPAabctex_enzyme concentration (µmol) | macromolecule b0054 (P31554) [inner membrane] + macromolecule b0641 (P0ADC1) [inner membrane] + macromolecule b3199 (P0ADV9) [inner membrane] + macromolecule b3200 (P0ADV1) [inner membrane] + 2 macromolecule b3201 (P0A9V1) [inner membrane] + macromolecule b4261 (P0AF98) [inner membrane] + macromolecule b4262 (P0ADC6) [inner membrane] + 39.6 fwd efficiency ACOLIPAabctex_enzyme [cytosol] → 2.561 compartment density for im [inner membrane] + 2.561 compartment density for cell [cell] | several | - | lptD [b0054] and lptE [b0641] and lptC [b3199] and lptA [b3200] and lptB [b3201] and lptF [b4261] and lptG [b4262] | -
COLIPAPabctex_enzyme concentration (µmol) | macromolecule b0054 (P31554) [inner membrane] + macromolecule b0641 (P0ADC1) [inner membrane] + macromolecule b3199 (P0ADV9) [inner membrane] + macromolecule b3200 (P0ADV1) [inner membrane] + 2 macromolecule b3201 (P0A9V1) [inner membrane] + macromolecule b4261 (P0AF98) [inner membrane] + macromolecule b4262 (P0ADC6) [inner membrane] + 39.6 fwd efficiency COLIPAPabctex_enzyme [cytosol] → 2.561 compartment density for im [inner membrane] + 2.561 compartment density for cell [cell] | several | - | lptD [b0054] and lptE [b0641] and lptC [b3199] and lptA [b3200] and lptB [b3201] and lptF [b4261] and lptG [b4262] | -
LIPAabctex_enzyme concentration (µmol) | macromolecule b0054 (P31554) [inner membrane] + macromolecule b0641 (P0ADC1) [inner membrane] + macromolecule b3199 (P0ADV9) [inner membrane] + macromolecule b3200 (P0ADV1) [inner membrane] + 2 macromolecule b3201 (P0A9V1) [inner membrane] + macromolecule b4261 (P0AF98) [inner membrane] + macromolecule b4262 (P0ADC6) [inner membrane] + 39.6 fwd efficiency LIPAabctex_enzyme [cytosol] → 2.561 compartment density for im [inner membrane] + 2.561 compartment density for cell [cell] | several | - | lptD [b0054] and lptE [b0641] and lptC [b3199] and lptA [b3200] and lptB [b3201] and lptF [b4261] and lptG [b4262] | -
ENLIPAabctex_enzyme concentration (µmol) | macromolecule b0054 (P31554) [inner membrane] + macromolecule b0641 (P0ADC1) [inner membrane] + macromolecule b3199 (P0ADV9) [inner membrane] + macromolecule b3200 (P0ADV1) [inner membrane] + 2 macromolecule b3201 (P0A9V1) [inner membrane] + macromolecule b4261 (P0AF98) [inner membrane] + macromolecule b4262 (P0ADC6) [inner membrane] + 39.6 fwd efficiency ENLIPAabctex_enzyme [cytosol] → 2.561 compartment density for im [inner membrane] + 2.561 compartment density for cell [cell] | several | - | lptD [b0054] and lptE [b0641] and lptC [b3199] and lptA [b3200] and lptB [b3201] and lptF [b4261] and lptG [b4262] | -
COLIPAabctex_enzyme concentration (µmol) | macromolecule b0054 (P31554) [inner membrane] + macromolecule b0641 (P0ADC1) [inner membrane] + macromolecule b3199 (P0ADV9) [inner membrane] + macromolecule b3200 (P0ADV1) [inner membrane] + 2 macromolecule b3201 (P0A9V1) [inner membrane] + macromolecule b4261 (P0AF98) [inner membrane] + macromolecule b4262 (P0ADC6) [inner membrane] + 39.6 fwd efficiency COLIPAabctex_enzyme [cytosol] → 2.561 compartment density for im [inner membrane] + 2.561 compartment density for cell [cell] | several | - | lptD [b0054] and lptE [b0641] and lptC [b3199] and lptA [b3200] and lptB [b3201] and lptF [b4261] and lptG [b4262] | -
CLIPAabctex_enzyme concentration (µmol) | macromolecule b0054 (P31554) [inner membrane] + macromolecule b0641 (P0ADC1) [inner membrane] + macromolecule b3199 (P0ADV9) [inner membrane] + macromolecule b3200 (P0ADV1) [inner membrane] + 2 macromolecule b3201 (P0A9V1) [inner membrane] + macromolecule b4261 (P0AF98) [inner membrane] + macromolecule b4262 (P0ADC6) [inner membrane] + 39.6 fwd efficiency CLIPAabctex_enzyme [cytosol] → 2.561 compartment density for im [inner membrane] + 2.561 compartment density for cell [cell] | several | - | lptD [b0054] and lptE [b0641] and lptC [b3199] and lptA [b3200] and lptB [b3201] and lptF [b4261] and lptG [b4262] | -
production reaction for b0061 (µmol) | 0.001 N-Formylmethionyl-tRNA + 0.463 GTP + 0.696 H2O + 0.021 L-Alanyl-tRNA(Ala) + 0.002 L-Cysteinyl-tRNA(Cys) + 0.012 L-Aspartyl-tRNA(Asp) + 0.015 L-Glutamyl-tRNA(Glu) + 0.006 L-Phenylalanyl-tRNA(Phe) + 0.019 Glycyl-tRNA(Gly) + 0.011 L-Histidyl-tRNA(His) + 0.012 L-Isoleucyl-tRNA(Ile) + 0.011 L-Lysine-tRNA (Lys) + 0.016 L-Leucyl-tRNA(Leu) + 0.007 L-Methionyl-tRNA (Met) + 0.007 L-Asparaginyl-tRNA(Asn) + 0.011 L-Prolyl-tRNA(Pro) + 0.011 L-Glutaminyl-tRNA(Gln) + 0.008 L-Arginyl-tRNA(Arg) + 0.01 L-Seryl-tRNA(Ser) + 0.018 L-Threonyl-tRNA(Thr) + 0.021 L-Valyl-tRNA(Val) + 0.004 L-Tryptophanyl-tRNA(Trp) + 0.009 L-Tyrosyl-tRNA(Tyr) + 0.001 Zinc + 0.231 ATP → 0.008 TRNA(Met) + 0.001 L-Methionine + 0.001 Formate + 0.463 GDP + 0.694 Phosphate + 0.926 H+ + 0.021 TRNA(Ala) + 0.002 TRNA(Cys) + 0.012 TRNA(Asp) + 0.015 TRNA (Glu) + 0.006 TRNA(Phe) + 0.019 TRNA(Gly) + 0.011 TRNA(His) + 0.012 TRNA(Ile) + 0.011 TRNA(Lys) + 0.016 TRNA(Leu) + 0.007 TRNA Asn C10H17O10PR2 + 0.011 TRNA(Pro) + 0.011 TRNA(Gln) + 0.008 TRNA(Arg) + 0.01 TRNA(Ser) + 0.018 TRNA(Thr) + 0.021 TRNA(Val) + 0.004 TRNA(Trp) + 0.009 TRNA(Tyr) + 0.231 capacity pm_translation + 0.231 ADP + 0.0231 capacity pm_folding + macromolecule b0061 (P08203) | cytosol | - | - | -
production reaction for b0062 (µmol) | 0.001 N-Formylmethionyl-tRNA + 1.001 GTP + 1.503 H2O + 0.043 L-Alanyl-tRNA(Ala) + 0.007 L-Cysteinyl-tRNA(Cys) + 0.033 L-Aspartyl-tRNA(Asp) + 0.024 L-Glutamyl-tRNA(Glu) + 0.023 L-Phenylalanyl-tRNA(Phe) + 0.039 Glycyl-tRNA(Gly) + 0.021 L-Histidyl-tRNA(His) + 0.024 L-Isoleucyl-tRNA(Ile) + 0.023 L-Lysine-tRNA (Lys) + 0.048 L-Leucyl-tRNA(Leu) + 0.017 L-Methionyl-tRNA (Met) + 0.022 L-Asparaginyl-tRNA(Asn) + 0.019 L-Prolyl-tRNA(Pro) + 0.026 L-Glutaminyl-tRNA(Gln) + 0.024 L-Arginyl-tRNA(Arg) + 0.017 L-Seryl-tRNA(Ser) + 0.033 L-Threonyl-tRNA(Thr) + 0.035 L-Valyl-tRNA(Val) + 0.011 L-Tryptophanyl-tRNA(Trp) + 0.011 L-Tyrosyl-tRNA(Tyr) + 0.001 Manganese + 0.5 ATP → 0.018 TRNA(Met) + 0.001 L-Methionine + 0.001 Formate + 1.001 GDP + 1.501 Phosphate + 2.002 H+ + 0.043 TRNA(Ala) + 0.007 TRNA(Cys) + 0.033 TRNA(Asp) + 0.024 TRNA (Glu) + 0.023 TRNA(Phe) + 0.039 TRNA(Gly) + 0.021 TRNA(His) + 0.024 TRNA(Ile) + 0.023 TRNA(Lys) + 0.048 TRNA(Leu) + 0.022 TRNA Asn C10H17O10PR2 + 0.019 TRNA(Pro) + 0.026 TRNA(Gln) + 0.024 TRNA(Arg) + 0.017 TRNA(Ser) + 0.033 TRNA(Thr) + 0.035 TRNA(Val) + 0.011 TRNA(Trp) + 0.011 TRNA(Tyr) + 0.5 capacity pm_translation + 0.5 ADP + 0.05 capacity pm_folding + macromolecule b0062 (P08202) | cytosol | - | - | -
production reaction for b0063 (µmol) | 0.001 N-Formylmethionyl-tRNA + 1.133 GTP + 1.701 H2O + 0.079 L-Alanyl-tRNA(Ala) + 0.015 L-Cysteinyl-tRNA(Cys) + 0.03 L-Aspartyl-tRNA(Asp) + 0.029 L-Glutamyl-tRNA(Glu) + 0.019 L-Phenylalanyl-tRNA(Phe) + 0.043 Glycyl-tRNA(Gly) + 0.013 L-Histidyl-tRNA(His) + 0.031 L-Isoleucyl-tRNA(Ile) + 0.016 L-Lysine-tRNA (Lys) + 0.049 L-Leucyl-tRNA(Leu) + 0.009 L-Methionyl-tRNA (Met) + 0.018 L-Asparaginyl-tRNA(Asn) + 0.032 L-Prolyl-tRNA(Pro) + 0.034 L-Glutaminyl-tRNA(Gln) + 0.026 L-Arginyl-tRNA(Arg) + 0.033 L-Seryl-tRNA(Ser) + 0.026 L-Threonyl-tRNA(Thr) + 0.039 L-Valyl-tRNA(Val) + 0.016 L-Tryptophanyl-tRNA(Trp) + 0.009 L-Tyrosyl-tRNA(Tyr) + 0.566 ATP → 0.01 TRNA(Met) + 0.001 L-Methionine + 0.001 Formate + 1.133 GDP + 1.699 Phosphate + 2.266 H+ + 0.079 TRNA(Ala) + 0.015 TRNA(Cys) + 0.03 TRNA(Asp) + 0.029 TRNA (Glu) + 0.019 TRNA(Phe) + 0.043 TRNA(Gly) + 0.013 TRNA(His) + 0.031 TRNA(Ile) + 0.016 TRNA(Lys) + 0.049 TRNA(Leu) + 0.018 TRNA Asn C10H17O10PR2 + 0.032 TRNA(Pro) + 0.034 TRNA(Gln) + 0.026 TRNA(Arg) + 0.033 TRNA(Ser) + 0.026 TRNA(Thr) + 0.039 TRNA(Val) + 0.016 TRNA(Trp) + 0.009 TRNA(Tyr) + 0.566 capacity pm_translation + 0.566 ADP + 0.0566 capacity pm_folding + macromolecule b0063 (P08204) | cytosol | - | - | -
production reaction for b0066 (µmol) | 0.001 N-Formylmethionyl-tRNA [cytosol] + 0.465 GTP [cytosol] + 0.699 H2O [cytosol] + 0.021 L-Alanyl-tRNA(Ala) [cytosol] + 0.002 L-Cysteinyl-tRNA(Cys) [cytosol] + 0.008 L-Aspartyl-tRNA(Asp) [cytosol] + 0.009 L-Glutamyl-tRNA(Glu) [cytosol] + 0.005 L-Phenylalanyl-tRNA(Phe) [cytosol] + 0.02 Glycyl-tRNA(Gly) [cytosol] + 0.006 L-Histidyl-tRNA(His) [cytosol] + 0.011 L-Isoleucyl-tRNA(Ile) [cytosol] + 0.006 L-Lysine-tRNA (Lys) [cytosol] + 0.036 L-Leucyl-tRNA(Leu) [cytosol] + 0.011 L-Methionyl-tRNA (Met) [cytosol] + 0.008 L-Asparaginyl-tRNA(Asn) [cytosol] + 0.011 L-Prolyl-tRNA(Pro) [cytosol] + 0.014 L-Glutaminyl-tRNA(Gln) [cytosol] + 0.014 L-Arginyl-tRNA(Arg) [cytosol] + 0.018 L-Seryl-tRNA(Ser) [cytosol] + 0.015 L-Threonyl-tRNA(Thr) [cytosol] + 0.014 L-Valyl-tRNA(Val) [cytosol] + 0.002 L-Tryptophanyl-tRNA(Trp) [cytosol] + 0.001 L-Tyrosyl-tRNA(Tyr) [cytosol] + 0.232 ATP [cytosol] → 0.012 TRNA(Met) [cytosol] + 0.001 L-Methionine [cytosol] + 0.001 Formate [cytosol] + 0.465 GDP [cytosol] + 0.697 Phosphate [cytosol] + 0.93 H+ [cytosol] + 0.021 TRNA(Ala) [cytosol] + 0.002 TRNA(Cys) [cytosol] + 0.008 TRNA(Asp) [cytosol] + 0.009 TRNA (Glu) [cytosol] + 0.005 TRNA(Phe) [cytosol] + 0.02 TRNA(Gly) [cytosol] + 0.006 TRNA(His) [cytosol] + 0.011 TRNA(Ile) [cytosol] + 0.006 TRNA(Lys) [cytosol] + 0.036 TRNA(Leu) [cytosol] + 0.008 TRNA Asn C10H17O10PR2 [cytosol] + 0.011 TRNA(Pro) [cytosol] + 0.014 TRNA(Gln) [cytosol] + 0.014 TRNA(Arg) [cytosol] + 0.018 TRNA(Ser) [cytosol] + 0.015 TRNA(Thr) [cytosol] + 0.014 TRNA(Val) [cytosol] + 0.002 TRNA(Trp) [cytosol] + 0.001 TRNA(Tyr) [cytosol] + 0.232 capacity pm_translation [cytosol] + 0.232 ADP [cytosol] + 0.0232 capacity pm_folding [cytosol] + macromolecule b0066 (P31548) [inner membrane] | several | - | - | -
production reaction for b0067 (µmol) | 0.001 N-Formylmethionyl-tRNA [cytosol] + 1.073 GTP [cytosol] + 1.611 H2O [cytosol] + 0.06 L-Alanyl-tRNA(Ala) [cytosol] + 0.01 L-Cysteinyl-tRNA(Cys) [cytosol] + 0.017 L-Aspartyl-tRNA(Asp) [cytosol] + 0.012 L-Glutamyl-tRNA(Glu) [cytosol] + 0.026 L-Phenylalanyl-tRNA(Phe) [cytosol] + 0.033 Glycyl-tRNA(Gly) [cytosol] + 0.004 L-Histidyl-tRNA(His) [cytosol] + 0.029 L-Isoleucyl-tRNA(Ile) [cytosol] + 0.007 L-Lysine-tRNA (Lys) [cytosol] + 0.103 L-Leucyl-tRNA(Leu) [cytosol] + 0.016 L-Methionyl-tRNA (Met) [cytosol] + 0.01 L-Asparaginyl-tRNA(Asn) [cytosol] + 0.028 L-Prolyl-tRNA(Pro) [cytosol] + 0.028 L-Glutaminyl-tRNA(Gln) [cytosol] + 0.034 L-Arginyl-tRNA(Arg) [cytosol] + 0.027 L-Seryl-tRNA(Ser) [cytosol] + 0.022 L-Threonyl-tRNA(Thr) [cytosol] + 0.041 L-Valyl-tRNA(Val) [cytosol] + 0.017 L-Tryptophanyl-tRNA(Trp) [cytosol] + 0.012 L-Tyrosyl-tRNA(Tyr) [cytosol] + 0.536 ATP [cytosol] → 0.017 TRNA(Met) [cytosol] + 0.001 L-Methionine [cytosol] + 0.001 Formate [cytosol] + 1.073 GDP [cytosol] + 1.609 Phosphate [cytosol] + 2.146 H+ [cytosol] + 0.06 TRNA(Ala) [cytosol] + 0.01 TRNA(Cys) [cytosol] + 0.017 TRNA(Asp) [cytosol] + 0.012 TRNA (Glu) [cytosol] + 0.026 TRNA(Phe) [cytosol] + 0.033 TRNA(Gly) [cytosol] + 0.004 TRNA(His) [cytosol] + 0.029 TRNA(Ile) [cytosol] + 0.007 TRNA(Lys) [cytosol] + 0.103 TRNA(Leu) [cytosol] + 0.01 TRNA Asn C10H17O10PR2 [cytosol] + 0.028 TRNA(Pro) [cytosol] + 0.028 TRNA(Gln) [cytosol] + 0.034 TRNA(Arg) [cytosol] + 0.027 TRNA(Ser) [cytosol] + 0.022 TRNA(Thr) [cytosol] + 0.041 TRNA(Val) [cytosol] + 0.017 TRNA(Trp) [cytosol] + 0.012 TRNA(Tyr) [cytosol] + 0.536 capacity pm_translation [cytosol] + 0.536 ADP [cytosol] + 0.0536 capacity pm_folding [cytosol] + macromolecule b0067 (P31549) [inner membrane] | several | - | - | -
production reaction for b0068 (µmol) | 0.001 N-Formylmethionyl-tRNA [cytosol] + 0.655 GTP [cytosol] + 2.292 H2O [cytosol] + 0.038 L-Alanyl-tRNA(Ala) [cytosol] + 0.004 L-Cysteinyl-tRNA(Cys) [cytosol] + 0.017 L-Aspartyl-tRNA(Asp) [cytosol] + 0.017 L-Glutamyl-tRNA(Glu) [cytosol] + 0.015 L-Phenylalanyl-tRNA(Phe) [cytosol] + 0.019 Glycyl-tRNA(Gly) [cytosol] + 0.002 L-Histidyl-tRNA(His) [cytosol] + 0.004 L-Isoleucyl-tRNA(Ile) [cytosol] + 0.026 L-Lysine-tRNA (Lys) [cytosol] + 0.037 L-Leucyl-tRNA(Leu) [cytosol] + 0.005 L-Methionyl-tRNA (Met) [cytosol] + 0.016 L-Asparaginyl-tRNA(Asn) [cytosol] + 0.02 L-Prolyl-tRNA(Pro) [cytosol] + 0.014 L-Glutaminyl-tRNA(Gln) [cytosol] + 0.008 L-Arginyl-tRNA(Arg) [cytosol] + 0.017 L-Seryl-tRNA(Ser) [cytosol] + 0.019 L-Threonyl-tRNA(Thr) [cytosol] + 0.027 L-Valyl-tRNA(Val) [cytosol] + 0.009 L-Tryptophanyl-tRNA(Trp) [cytosol] + 0.013 L-Tyrosyl-tRNA(Tyr) [cytosol] + 1.635 ATP [cytosol] → 0.006 TRNA(Met) [cytosol] + 0.001 L-Methionine [cytosol] + 0.001 Formate [cytosol] + 0.655 GDP [cytosol] + 2.29 Phosphate [cytosol] + 2.618 H+ [cytosol] + 0.038 TRNA(Ala) [cytosol] + 0.004 TRNA(Cys) [cytosol] + 0.017 TRNA(Asp) [cytosol] + 0.017 TRNA (Glu) [cytosol] + 0.015 TRNA(Phe) [cytosol] + 0.019 TRNA(Gly) [cytosol] + 0.002 TRNA(His) [cytosol] + 0.004 TRNA(Ile) [cytosol] + 0.026 TRNA(Lys) [cytosol] + 0.037 TRNA(Leu) [cytosol] + 0.016 TRNA Asn C10H17O10PR2 [cytosol] + 0.02 TRNA(Pro) [cytosol] + 0.014 TRNA(Gln) [cytosol] + 0.008 TRNA(Arg) [cytosol] + 0.017 TRNA(Ser) [cytosol] + 0.019 TRNA(Thr) [cytosol] + 0.027 TRNA(Val) [cytosol] + 0.009 TRNA(Trp) [cytosol] + 0.013 TRNA(Tyr) [cytosol] + 0.327 capacity pm_translation [cytosol] + 1.635 ADP [cytosol] + 0.0327 capacity pm_folding [cytosol] + 0.327 capacity pm_secretion [cytosol] + macromolecule b0068 (P31550) [inner membrane] | several | - | - | -
production reaction for b0070 (µmol) | 0.001 N-Formylmethionyl-tRNA [cytosol] + 0.785 GTP [cytosol] + 1.179 H2O [cytosol] + 0.052 L-Alanyl-tRNA(Ala) [cytosol] + 0.004 L-Cysteinyl-tRNA(Cys) [cytosol] + 0.008 L-Aspartyl-tRNA(Asp) [cytosol] + 0.007 L-Glutamyl-tRNA(Glu) [cytosol] + 0.026 L-Phenylalanyl-tRNA(Phe) [cytosol] + 0.032 Glycyl-tRNA(Gly) [cytosol] + 0.002 L-Histidyl-tRNA(His) [cytosol] + 0.029 L-Isoleucyl-tRNA(Ile) [cytosol] + 0.007 L-Lysine-tRNA (Lys) [cytosol] + 0.05 L-Leucyl-tRNA(Leu) [cytosol] + 0.027 L-Methionyl-tRNA (Met) [cytosol] + 0.013 L-Asparaginyl-tRNA(Asn) [cytosol] + 0.011 L-Prolyl-tRNA(Pro) [cytosol] + 0.011 L-Glutaminyl-tRNA(Gln) [cytosol] + 0.017 L-Arginyl-tRNA(Arg) [cytosol] + 0.024 L-Seryl-tRNA(Ser) [cytosol] + 0.019 L-Threonyl-tRNA(Thr) [cytosol] + 0.032 L-Valyl-tRNA(Val) [cytosol] + 0.01 L-Tryptophanyl-tRNA(Trp) [cytosol] + 0.011 L-Tyrosyl-tRNA(Tyr) [cytosol] + 0.392 ATP [cytosol] → 0.028 TRNA(Met) [cytosol] + 0.001 L-Methionine [cytosol] + 0.001 Formate [cytosol] + 0.785 GDP [cytosol] + 1.177 Phosphate [cytosol] + 1.57 H+ [cytosol] + 0.052 TRNA(Ala) [cytosol] + 0.004 TRNA(Cys) [cytosol] + 0.008 TRNA(Asp) [cytosol] + 0.007 TRNA (Glu) [cytosol] + 0.026 TRNA(Phe) [cytosol] + 0.032 TRNA(Gly) [cytosol] + 0.002 TRNA(His) [cytosol] + 0.029 TRNA(Ile) [cytosol] + 0.007 TRNA(Lys) [cytosol] + 0.05 TRNA(Leu) [cytosol] + 0.013 TRNA Asn C10H17O10PR2 [cytosol] + 0.011 TRNA(Pro) [cytosol] + 0.011 TRNA(Gln) [cytosol] + 0.017 TRNA(Arg) [cytosol] + 0.024 TRNA(Ser) [cytosol] + 0.019 TRNA(Thr) [cytosol] + 0.032 TRNA(Val) [cytosol] + 0.01 TRNA(Trp) [cytosol] + 0.011 TRNA(Tyr) [cytosol] + 0.392 capacity pm_translation [cytosol] + 0.392 ADP [cytosol] + 0.0392 capacity pm_folding [cytosol] + macromolecule b0070 (P31675) [inner membrane] | several | - | - | -
production reaction for b0071 (µmol) | 0.001 N-Formylmethionyl-tRNA + 0.403 GTP + 0.606 H2O + 0.022 L-Alanyl-tRNA(Ala) + 0.002 L-Cysteinyl-tRNA(Cys) + 0.016 L-Aspartyl-tRNA(Asp) + 0.01 L-Glutamyl-tRNA(Glu) + 0.017 L-Phenylalanyl-tRNA(Phe) + 0.013 Glycyl-tRNA(Gly) + 0.006 L-Histidyl-tRNA(His) + 0.01 L-Isoleucyl-tRNA(Ile) + 0.011 L-Lysine-tRNA (Lys) + 0.018 L-Leucyl-tRNA(Leu) + 0.004 L-Methionyl-tRNA (Met) + 0.011 L-Asparaginyl-tRNA(Asn) + 0.01 L-Prolyl-tRNA(Pro) + 0.01 L-Glutaminyl-tRNA(Gln) + 0.007 L-Arginyl-tRNA(Arg) + 0.007 L-Seryl-tRNA(Ser) + 0.008 L-Threonyl-tRNA(Thr) + 0.012 L-Valyl-tRNA(Val) + 0.002 L-Tryptophanyl-tRNA(Trp) + 0.005 L-Tyrosyl-tRNA(Tyr) + 0.201 ATP → 0.005 TRNA(Met) + 0.001 L-Methionine + 0.001 Formate + 0.403 GDP + 0.604 Phosphate + 0.806 H+ + 0.022 TRNA(Ala) + 0.002 TRNA(Cys) + 0.016 TRNA(Asp) + 0.01 TRNA (Glu) + 0.017 TRNA(Phe) + 0.013 TRNA(Gly) + 0.006 TRNA(His) + 0.01 TRNA(Ile) + 0.011 TRNA(Lys) + 0.018 TRNA(Leu) + 0.011 TRNA Asn C10H17O10PR2 + 0.01 TRNA(Pro) + 0.01 TRNA(Gln) + 0.007 TRNA(Arg) + 0.007 TRNA(Ser) + 0.008 TRNA(Thr) + 0.012 TRNA(Val) + 0.002 TRNA(Trp) + 0.005 TRNA(Tyr) + 0.201 capacity pm_translation + 0.201 ADP + 0.0201 capacity pm_folding + macromolecule b0071 (P30126) | cytosol | - | - | -
production reaction for b0072 (µmol) | 0.001 N-Formylmethionyl-tRNA + 0.933 GTP + 1.401 H2O + 0.055 L-Alanyl-tRNA(Ala) + 0.009 L-Cysteinyl-tRNA(Cys) + 0.023 L-Aspartyl-tRNA(Asp) + 0.032 L-Glutamyl-tRNA(Glu) + 0.016 L-Phenylalanyl-tRNA(Phe) + 0.047 Glycyl-tRNA(Gly) + 0.014 L-Histidyl-tRNA(His) + 0.026 L-Isoleucyl-tRNA(Ile) + 0.025 L-Lysine-tRNA (Lys) + 0.03 L-Leucyl-tRNA(Leu) + 0.015 L-Methionyl-tRNA (Met) + 0.017 L-Asparaginyl-tRNA(Asn) + 0.023 L-Prolyl-tRNA(Pro) + 0.017 L-Glutaminyl-tRNA(Gln) + 0.021 L-Arginyl-tRNA(Arg) + 0.017 L-Seryl-tRNA(Ser) + 0.033 L-Threonyl-tRNA(Thr) + 0.035 L-Valyl-tRNA(Val) + 0.003 L-Tryptophanyl-tRNA(Trp) + 0.008 L-Tyrosyl-tRNA(Tyr) + 0.001 [4Fe-4S] iron-sulfur cluster + 0.466 ATP → 0.016 TRNA(Met) + 0.001 L-Methionine + 0.001 Formate + 0.933 GDP + 1.399 Phosphate + 1.866 H+ + 0.055 TRNA(Ala) + 0.009 TRNA(Cys) + 0.023 TRNA(Asp) + 0.032 TRNA (Glu) + 0.016 TRNA(Phe) + 0.047 TRNA(Gly) + 0.014 TRNA(His) + 0.026 TRNA(Ile) + 0.025 TRNA(Lys) + 0.03 TRNA(Leu) + 0.017 TRNA Asn C10H17O10PR2 + 0.023 TRNA(Pro) + 0.017 TRNA(Gln) + 0.021 TRNA(Arg) + 0.017 TRNA(Ser) + 0.033 TRNA(Thr) + 0.035 TRNA(Val) + 0.003 TRNA(Trp) + 0.008 TRNA(Tyr) + 0.466 capacity pm_translation + 0.466 ADP + 0.0466 capacity pm_folding + macromolecule b0072 (P0A6A6) | cytosol | - | - | -
production reaction for b0073 (µmol) | 0.001 N-Formylmethionyl-tRNA + 0.727 GTP + 1.092 H2O + 0.043 L-Alanyl-tRNA(Ala) + 0.006 L-Cysteinyl-tRNA(Cys) + 0.023 L-Aspartyl-tRNA(Asp) + 0.025 L-Glutamyl-tRNA(Glu) + 0.013 L-Phenylalanyl-tRNA(Phe) + 0.032 Glycyl-tRNA(Gly) + 0.008 L-Histidyl-tRNA(His) + 0.027 L-Isoleucyl-tRNA(Ile) + 0.013 L-Lysine-tRNA (Lys) + 0.035 L-Leucyl-tRNA(Leu) + 0.009 L-Methionyl-tRNA (Met) + 0.013 L-Asparaginyl-tRNA(Asn) + 0.019 L-Prolyl-tRNA(Pro) + 0.013 L-Glutaminyl-tRNA(Gln) + 0.022 L-Arginyl-tRNA(Arg) + 0.019 L-Seryl-tRNA(Ser) + 0.012 L-Threonyl-tRNA(Thr) + 0.018 L-Valyl-tRNA(Val) + 0.002 L-Tryptophanyl-tRNA(Trp) + 0.011 L-Tyrosyl-tRNA(Tyr) + 0.001 Magnesium + 0.363 ATP → 0.01 TRNA(Met) + 0.001 L-Methionine + 0.001 Formate + 0.727 GDP + 1.09 Phosphate + 1.454 H+ + 0.043 TRNA(Ala) + 0.006 TRNA(Cys) + 0.023 TRNA(Asp) + 0.025 TRNA (Glu) + 0.013 TRNA(Phe) + 0.032 TRNA(Gly) + 0.008 TRNA(His) + 0.027 TRNA(Ile) + 0.013 TRNA(Lys) + 0.035 TRNA(Leu) + 0.013 TRNA Asn C10H17O10PR2 + 0.019 TRNA(Pro) + 0.013 TRNA(Gln) + 0.022 TRNA(Arg) + 0.019 TRNA(Ser) + 0.012 TRNA(Thr) + 0.018 TRNA(Val) + 0.002 TRNA(Trp) + 0.011 TRNA(Tyr) + 0.363 capacity pm_translation + 0.363 ADP + 0.0363 capacity pm_folding + macromolecule b0073 (P30125) | cytosol | - | - | -
production reaction for b0074 (µmol) | 0.001 N-Formylmethionyl-tRNA + 1.047 GTP + 1.572 H2O + 0.061 L-Alanyl-tRNA(Ala) + 0.006 L-Cysteinyl-tRNA(Cys) + 0.029 L-Aspartyl-tRNA(Asp) + 0.041 L-Glutamyl-tRNA(Glu) + 0.015 L-Phenylalanyl-tRNA(Phe) + 0.035 Glycyl-tRNA(Gly) + 0.015 L-Histidyl-tRNA(His) + 0.039 L-Isoleucyl-tRNA(Ile) + 0.027 L-Lysine-tRNA (Lys) + 0.036 L-Leucyl-tRNA(Leu) + 0.013 L-Methionyl-tRNA (Met) + 0.03 L-Asparaginyl-tRNA(Asn) + 0.012 L-Prolyl-tRNA(Pro) + 0.022 L-Glutaminyl-tRNA(Gln) + 0.027 L-Arginyl-tRNA(Arg) + 0.03 L-Seryl-tRNA(Ser) + 0.023 L-Threonyl-tRNA(Thr) + 0.046 L-Valyl-tRNA(Val) + 0.002 L-Tryptophanyl-tRNA(Trp) + 0.014 L-Tyrosyl-tRNA(Tyr) + 0.001 Manganese + 0.523 ATP → 0.014 TRNA(Met) + 0.001 L-Methionine + 0.001 Formate + 1.047 GDP + 1.57 Phosphate + 2.094 H+ + 0.061 TRNA(Ala) + 0.006 TRNA(Cys) + 0.029 TRNA(Asp) + 0.041 TRNA (Glu) + 0.015 TRNA(Phe) + 0.035 TRNA(Gly) + 0.015 TRNA(His) + 0.039 TRNA(Ile) + 0.027 TRNA(Lys) + 0.036 TRNA(Leu) + 0.03 TRNA Asn C10H17O10PR2 + 0.012 TRNA(Pro) + 0.022 TRNA(Gln) + 0.027 TRNA(Arg) + 0.03 TRNA(Ser) + 0.023 TRNA(Thr) + 0.046 TRNA(Val) + 0.002 TRNA(Trp) + 0.014 TRNA(Tyr) + 0.523 capacity pm_translation + 0.523 ADP + 0.0523 capacity pm_folding + macromolecule b0074 (P09151) | cytosol | - | - | -
production reaction for b0077 (µmol) | 0.001 N-Formylmethionyl-tRNA + 1.149 GTP + 1.725 H2O + 0.047 L-Alanyl-tRNA(Ala) + 0.006 L-Cysteinyl-tRNA(Cys) + 0.03 L-Aspartyl-tRNA(Asp) + 0.029 L-Glutamyl-tRNA(Glu) + 0.012 L-Phenylalanyl-tRNA(Phe) + 0.049 Glycyl-tRNA(Gly) + 0.019 L-Histidyl-tRNA(His) + 0.029 L-Isoleucyl-tRNA(Ile) + 0.023 L-Lysine-tRNA (Lys) + 0.053 L-Leucyl-tRNA(Leu) + 0.023 L-Methionyl-tRNA (Met) + 0.017 L-Asparaginyl-tRNA(Asn) + 0.028 L-Prolyl-tRNA(Pro) + 0.033 L-Glutaminyl-tRNA(Gln) + 0.024 L-Arginyl-tRNA(Arg) + 0.031 L-Seryl-tRNA(Ser) + 0.034 L-Threonyl-tRNA(Thr) + 0.059 L-Valyl-tRNA(Val) + 0.009 L-Tryptophanyl-tRNA(Trp) + 0.019 L-Tyrosyl-tRNA(Tyr) + 0.001 Magnesium + 0.001 Thiamine diphosphate + 0.574 ATP → 0.024 TRNA(Met) + 0.001 L-Methionine + 0.001 Formate + 1.149 GDP + 1.723 Phosphate + 2.298 H+ + 0.047 TRNA(Ala) + 0.006 TRNA(Cys) + 0.03 TRNA(Asp) + 0.029 TRNA (Glu) + 0.012 TRNA(Phe) + 0.049 TRNA(Gly) + 0.019 TRNA(His) + 0.029 TRNA(Ile) + 0.023 TRNA(Lys) + 0.053 TRNA(Leu) + 0.017 TRNA Asn C10H17O10PR2 + 0.028 TRNA(Pro) + 0.033 TRNA(Gln) + 0.024 TRNA(Arg) + 0.031 TRNA(Ser) + 0.034 TRNA(Thr) + 0.059 TRNA(Val) + 0.009 TRNA(Trp) + 0.019 TRNA(Tyr) + 0.574 capacity pm_translation + 0.574 ADP + 0.0574 capacity pm_folding + macromolecule b0077 (P00893) | cytosol | - | - | -
production reaction for b0078 (µmol) | 0.001 N-Formylmethionyl-tRNA + 0.327 GTP + 0.492 H2O + 0.009 L-Alanyl-tRNA(Ala) + 0.009 L-Aspartyl-tRNA(Asp) + 0.012 L-Glutamyl-tRNA(Glu) + 0.003 L-Phenylalanyl-tRNA(Phe) + 0.014 Glycyl-tRNA(Gly) + 0.002 L-Histidyl-tRNA(His) + 0.013 L-Isoleucyl-tRNA(Ile) + 0.008 L-Lysine-tRNA (Lys) + 0.018 L-Leucyl-tRNA(Leu) + 0.004 L-Methionyl-tRNA (Met) + 0.003 L-Asparaginyl-tRNA(Asn) + 0.003 L-Prolyl-tRNA(Pro) + 0.008 L-Glutaminyl-tRNA(Gln) + 0.014 L-Arginyl-tRNA(Arg) + 0.013 L-Seryl-tRNA(Ser) + 0.009 L-Threonyl-tRNA(Thr) + 0.018 L-Valyl-tRNA(Val) + 0.003 L-Tyrosyl-tRNA(Tyr) + 0.163 ATP → 0.005 TRNA(Met) + 0.001 L-Methionine + 0.001 Formate + 0.327 GDP + 0.49 Phosphate + 0.654 H+ + 0.009 TRNA(Ala) + 0.009 TRNA(Asp) + 0.012 TRNA (Glu) + 0.003 TRNA(Phe) + 0.014 TRNA(Gly) + 0.002 TRNA(His) + 0.013 TRNA(Ile) + 0.008 TRNA(Lys) + 0.018 TRNA(Leu) + 0.003 TRNA Asn C10H17O10PR2 + 0.003 TRNA(Pro) + 0.008 TRNA(Gln) + 0.014 TRNA(Arg) + 0.013 TRNA(Ser) + 0.009 TRNA(Thr) + 0.018 TRNA(Val) + 0.003 TRNA(Tyr) + 0.163 capacity pm_translation + 0.163 ADP + 0.0163 capacity pm_folding + macromolecule b0078 (P00894) | cytosol | - | - | -
production reaction for b0084 (µmol) | 0.001 N-Formylmethionyl-tRNA [cytosol] + 1.177 GTP [cytosol] + 1.767 H2O [cytosol] + 0.055 L-Alanyl-tRNA(Ala) [cytosol] + 0.002 L-Cysteinyl-tRNA(Cys) [cytosol] + 0.025 L-Aspartyl-tRNA(Asp) [cytosol] + 0.028 L-Glutamyl-tRNA(Glu) [cytosol] + 0.015 L-Phenylalanyl-tRNA(Phe) [cytosol] + 0.055 Glycyl-tRNA(Gly) [cytosol] + 0.007 L-Histidyl-tRNA(His) [cytosol] + 0.035 L-Isoleucyl-tRNA(Ile) [cytosol] + 0.032 L-Lysine-tRNA (Lys) [cytosol] + 0.049 L-Leucyl-tRNA(Leu) [cytosol] + 0.015 L-Methionyl-tRNA (Met) [cytosol] + 0.027 L-Asparaginyl-tRNA(Asn) [cytosol] + 0.032 L-Prolyl-tRNA(Pro) [cytosol] + 0.019 L-Glutaminyl-tRNA(Gln) [cytosol] + 0.04 L-Arginyl-tRNA(Arg) [cytosol] + 0.041 L-Seryl-tRNA(Ser) [cytosol] + 0.03 L-Threonyl-tRNA(Thr) [cytosol] + 0.054 L-Valyl-tRNA(Val) [cytosol] + 0.006 L-Tryptophanyl-tRNA(Trp) [cytosol] + 0.021 L-Tyrosyl-tRNA(Tyr) [cytosol] + 0.588 ATP [cytosol] → 0.016 TRNA(Met) [cytosol] + 0.001 L-Methionine [cytosol] + 0.001 Formate [cytosol] + 1.177 GDP [cytosol] + 1.765 Phosphate [cytosol] + 2.354 H+ [cytosol] + 0.055 TRNA(Ala) [cytosol] + 0.002 TRNA(Cys) [cytosol] + 0.025 TRNA(Asp) [cytosol] + 0.028 TRNA (Glu) [cytosol] + 0.015 TRNA(Phe) [cytosol] + 0.055 TRNA(Gly) [cytosol] + 0.007 TRNA(His) [cytosol] + 0.035 TRNA(Ile) [cytosol] + 0.032 TRNA(Lys) [cytosol] + 0.049 TRNA(Leu) [cytosol] + 0.027 TRNA Asn C10H17O10PR2 [cytosol] + 0.032 TRNA(Pro) [cytosol] + 0.019 TRNA(Gln) [cytosol] + 0.04 TRNA(Arg) [cytosol] + 0.041 TRNA(Ser) [cytosol] + 0.03 TRNA(Thr) [cytosol] + 0.054 TRNA(Val) [cytosol] + 0.006 TRNA(Trp) [cytosol] + 0.021 TRNA(Tyr) [cytosol] + 0.588 capacity pm_translation [cytosol] + 0.588 ADP [cytosol] + 0.0588 capacity pm_folding [cytosol] + macromolecule b0084 (P0AD68) [periplasm] | several | - | - | -
production reaction for b0085 (µmol) | 0.001 N-Formylmethionyl-tRNA + 0.991 GTP + 1.488 H2O + 0.066 L-Alanyl-tRNA(Ala) + 0.008 L-Cysteinyl-tRNA(Cys) + 0.034 L-Aspartyl-tRNA(Asp) + 0.029 L-Glutamyl-tRNA(Glu) + 0.01 L-Phenylalanyl-tRNA(Phe) + 0.043 Glycyl-tRNA(Gly) + 0.019 L-Histidyl-tRNA(His) + 0.019 L-Isoleucyl-tRNA(Ile) + 0.016 L-Lysine-tRNA (Lys) + 0.052 L-Leucyl-tRNA(Leu) + 0.013 L-Methionyl-tRNA (Met) + 0.017 L-Asparaginyl-tRNA(Asn) + 0.017 L-Prolyl-tRNA(Pro) + 0.016 L-Glutaminyl-tRNA(Gln) + 0.028 L-Arginyl-tRNA(Arg) + 0.021 L-Seryl-tRNA(Ser) + 0.025 L-Threonyl-tRNA(Thr) + 0.044 L-Valyl-tRNA(Val) + 0.007 L-Tryptophanyl-tRNA(Trp) + 0.011 L-Tyrosyl-tRNA(Tyr) + 0.001 Magnesium + 0.495 ATP → 0.014 TRNA(Met) + 0.001 L-Methionine + 0.001 Formate + 0.991 GDP + 1.486 Phosphate + 1.982 H+ + 0.066 TRNA(Ala) + 0.008 TRNA(Cys) + 0.034 TRNA(Asp) + 0.029 TRNA (Glu) + 0.01 TRNA(Phe) + 0.043 TRNA(Gly) + 0.019 TRNA(His) + 0.019 TRNA(Ile) + 0.016 TRNA(Lys) + 0.052 TRNA(Leu) + 0.017 TRNA Asn C10H17O10PR2 + 0.017 TRNA(Pro) + 0.016 TRNA(Gln) + 0.028 TRNA(Arg) + 0.021 TRNA(Ser) + 0.025 TRNA(Thr) + 0.044 TRNA(Val) + 0.007 TRNA(Trp) + 0.011 TRNA(Tyr) + 0.495 capacity pm_translation + 0.495 ADP + 0.0495 capacity pm_folding + macromolecule b0085 (P22188) | cytosol | - | - | -
production reaction for b0086 (µmol) | 0.001 N-Formylmethionyl-tRNA + 0.905 GTP + 1.359 H2O + 0.064 L-Alanyl-tRNA(Ala) + 0.004 L-Cysteinyl-tRNA(Cys) + 0.022 L-Aspartyl-tRNA(Asp) + 0.023 L-Glutamyl-tRNA(Glu) + 0.011 L-Phenylalanyl-tRNA(Phe) + 0.039 Glycyl-tRNA(Gly) + 0.009 L-Histidyl-tRNA(His) + 0.023 L-Isoleucyl-tRNA(Ile) + 0.016 L-Lysine-tRNA (Lys) + 0.054 L-Leucyl-tRNA(Leu) + 0.009 L-Methionyl-tRNA (Met) + 0.023 L-Asparaginyl-tRNA(Asn) + 0.015 L-Prolyl-tRNA(Pro) + 0.018 L-Glutaminyl-tRNA(Gln) + 0.017 L-Arginyl-tRNA(Arg) + 0.027 L-Seryl-tRNA(Ser) + 0.031 L-Threonyl-tRNA(Thr) + 0.037 L-Valyl-tRNA(Val) + 0.005 L-Tryptophanyl-tRNA(Trp) + 0.005 L-Tyrosyl-tRNA(Tyr) + 0.452 ATP → 0.01 TRNA(Met) + 0.001 L-Methionine + 0.001 Formate + 0.905 GDP + 1.357 Phosphate + 1.81 H+ + 0.064 TRNA(Ala) + 0.004 TRNA(Cys) + 0.022 TRNA(Asp) + 0.023 TRNA (Glu) + 0.011 TRNA(Phe) + 0.039 TRNA(Gly) + 0.009 TRNA(His) + 0.023 TRNA(Ile) + 0.016 TRNA(Lys) + 0.054 TRNA(Leu) + 0.023 TRNA Asn C10H17O10PR2 + 0.015 TRNA(Pro) + 0.018 TRNA(Gln) + 0.017 TRNA(Arg) + 0.027 TRNA(Ser) + 0.031 TRNA(Thr) + 0.037 TRNA(Val) + 0.005 TRNA(Trp) + 0.005 TRNA(Tyr) + 0.452 capacity pm_translation + 0.452 ADP + 0.0452 capacity pm_folding + macromolecule b0086 (P11880) | cytosol | - | - | -
production reaction for b0087 (µmol) | 0.001 N-Formylmethionyl-tRNA + 0.721 GTP + 1.083 H2O + 0.029 L-Alanyl-tRNA(Ala) + 0.002 L-Cysteinyl-tRNA(Cys) + 0.009 L-Aspartyl-tRNA(Asp) + 0.007 L-Glutamyl-tRNA(Glu) + 0.024 L-Phenylalanyl-tRNA(Phe) + 0.036 Glycyl-tRNA(Gly) + 0.008 L-Histidyl-tRNA(His) + 0.026 L-Isoleucyl-tRNA(Ile) + 0.012 L-Lysine-tRNA (Lys) + 0.049 L-Leucyl-tRNA(Leu) + 0.013 L-Methionyl-tRNA (Met) + 0.008 L-Asparaginyl-tRNA(Asn) + 0.014 L-Prolyl-tRNA(Pro) + 0.008 L-Glutaminyl-tRNA(Gln) + 0.015 L-Arginyl-tRNA(Arg) + 0.015 L-Seryl-tRNA(Ser) + 0.016 L-Threonyl-tRNA(Thr) + 0.044 L-Valyl-tRNA(Val) + 0.01 L-Tryptophanyl-tRNA(Trp) + 0.015 L-Tyrosyl-tRNA(Tyr) + 0.001 Magnesium + 0.36 ATP → 0.014 TRNA(Met) + 0.001 L-Methionine + 0.001 Formate + 0.721 GDP + 1.081 Phosphate + 1.442 H+ + 0.029 TRNA(Ala) + 0.002 TRNA(Cys) + 0.009 TRNA(Asp) + 0.007 TRNA (Glu) + 0.024 TRNA(Phe) + 0.036 TRNA(Gly) + 0.008 TRNA(His) + 0.026 TRNA(Ile) + 0.012 TRNA(Lys) + 0.049 TRNA(Leu) + 0.008 TRNA Asn C10H17O10PR2 + 0.014 TRNA(Pro) + 0.008 TRNA(Gln) + 0.015 TRNA(Arg) + 0.015 TRNA(Ser) + 0.016 TRNA(Thr) + 0.044 TRNA(Val) + 0.01 TRNA(Trp) + 0.015 TRNA(Tyr) + 0.36 capacity pm_translation + 0.36 ADP + 0.036 capacity pm_folding + macromolecule b0087 (P0A6W3) | cytosol | - | - | -
production reaction for b0088 (µmol) | 0.001 N-Formylmethionyl-tRNA + 0.877 GTP + 1.317 H2O + 0.052 L-Alanyl-tRNA(Ala) + 0.007 L-Cysteinyl-tRNA(Cys) + 0.025 L-Aspartyl-tRNA(Asp) + 0.027 L-Glutamyl-tRNA(Glu) + 0.013 L-Phenylalanyl-tRNA(Phe) + 0.04 Glycyl-tRNA(Gly) + 0.01 L-Histidyl-tRNA(His) + 0.014 L-Isoleucyl-tRNA(Ile) + 0.015 L-Lysine-tRNA (Lys) + 0.056 L-Leucyl-tRNA(Leu) + 0.013 L-Methionyl-tRNA (Met) + 0.021 L-Asparaginyl-tRNA(Asn) + 0.017 L-Prolyl-tRNA(Pro) + 0.015 L-Glutaminyl-tRNA(Gln) + 0.022 L-Arginyl-tRNA(Arg) + 0.021 L-Seryl-tRNA(Ser) + 0.024 L-Threonyl-tRNA(Thr) + 0.034 L-Valyl-tRNA(Val) + 0.003 L-Tryptophanyl-tRNA(Trp) + 0.009 L-Tyrosyl-tRNA(Tyr) + 0.001 Magnesium + 0.438 ATP → 0.014 TRNA(Met) + 0.001 L-Methionine + 0.001 Formate + 0.877 GDP + 1.315 Phosphate + 1.754 H+ + 0.052 TRNA(Ala) + 0.007 TRNA(Cys) + 0.025 TRNA(Asp) + 0.027 TRNA (Glu) + 0.013 TRNA(Phe) + 0.04 TRNA(Gly) + 0.01 TRNA(His) + 0.014 TRNA(Ile) + 0.015 TRNA(Lys) + 0.056 TRNA(Leu) + 0.021 TRNA Asn C10H17O10PR2 + 0.017 TRNA(Pro) + 0.015 TRNA(Gln) + 0.022 TRNA(Arg) + 0.021 TRNA(Ser) + 0.024 TRNA(Thr) + 0.034 TRNA(Val) + 0.003 TRNA(Trp) + 0.009 TRNA(Tyr) + 0.438 capacity pm_translation + 0.438 ADP + 0.0438 capacity pm_folding + macromolecule b0088 (P14900) | cytosol | - | - | -